One subsystem of AGORA2 Escherichia coli KTE180, a genome-scale metabolic model of Escherichia coli KTE180, version 2.01: 13 reactions and 8 genes.

- N-Acetyl-D-galactosaminyl-1,4-beta-N-acetylneuraminyl-2,3-alpha-D- galactosyl-1,4-beta-D-glucosylceramide + H2O <-> N-acetylneuraminate + GA2 in the cytosol. N-Acetyl-D-galactosaminyl-(N-acetylneuraminyl)-D-galactosyl-D-glucosylceramide Hydrolase, encoded by WP_032157959.1.
- beta-D-Galactosyl-1,4-beta-D-glucosylceramide + N-acetylneuraminate <-> alpha-N-acetylneuraminosyl-(2->3)-beta-D-galactosyl-(1->4)-beta-D-glucosylceramide(1-) + H2O in the cytosol. (N-Acetylneuraminyl)-D-galactosyl-D-glucosylceramide hydrolase, encoded by WP_032157959.1.
- beta-D-Galactosyl-1,4-beta-D-glucosylceramide + H2O <-> D-Galactose + D-glucosyl-N-acylsphingosine in the cytosol. beta-D-Galactosyl-1,4-beta-D-glucosylceramide galactohydrolase, encoded by WKY_RS22250 or WP_000177872.1.
- beta-D-Galactosyl-1,4-beta-D-glucosylceramide + H2O <-> beta D-Galactose + D-glucosyl-N-acylsphingosine in the cytosol. beta-D-Galactosyl-1,4-beta-D-glucosylceramide galactohydrolase, encoded by WP_000177872.1 or WKY_RS22250.
- ceramide 1-phosphate(2-) + H2O -> N-acylsphingosine + phosphate in the cytosol. Phosphatidate Phosphatase (EC 3.1.3.4), encoded by WP_001298457.1.
- N-acylsphingosine + Phosphatidylcholine -> diglyceride + sphingomyelin betaine in the cytosol. Sphingomyelin Synthase (Homo Sapiens), encoded by WP_000461633.1.
- H2O + sphingomyelin betaine -> choline phosphate(1-) + N-acylsphingosine + H+ in the cytosol. Sphingomyelin Phosphodiesterase (EC 3.1.4.12), encoded by WKY_RS01830.
- Phosphodimethylethanolamine + S-Adenosyl-L-methionine <-> S-Adenosyl-L-homocysteine + choline phosphate(1-) in the cytosol. S-Adenosyl-L-Methionine:Phosphodimethylethanolamine N-Methyltransferase (EC 2.1.1.103), encoded by WP_000139094.1.
- N-methylethanolaminium phosphate(1-) + S-Adenosyl-L-methionine <-> Phosphodimethylethanolamine + S-Adenosyl-L-homocysteine + 2 H+ in the cytosol. S-Adenosyl-L-Methionine:Methylethanolamine Phosphate N-Methyltransferase (EC 2.1.1.103), encoded by WP_000139094.1.
- H2O + sphingosine 1-phosphate(1-) -> phosphate + sphingosine(1+) in the cytosol. Phosphatidate Phosphatase (EC 3.1.3.4), encoded by WP_001298457.1.
- N-acetylneuraminosyl-D-galactosyl-N-acetyl-D-galactosaminyl-(N-acetylneuraminosyl)-D-galactosyl-D-glucosylceramide dianion + H2O -> N-acetylneuraminate + ganglioside GM1 in the cytosol. Sialidase, Cytosol (Neu2), encoded by WP_032157959.1.
- H+ + Palmitoyl-CoA (n-C16:0CoA) + L-serine -> (2S)-1-hydroxy-3-oxooctadecan-2-aminium + CO2 + CoA in the cytosol. Serine C-Palmitoyltransferase (EC 2.3.1.50), encoded by WP_000184865.1.
- H2O + (2S,3R)-2-azaniumyl-3-hydroxyoctadecyl phosphate -> phosphate + sphinganine(1+) in the cytosol. 3-Sn-Phosphatidate Phosphohydrolase Sphingolipid Metabolism (EC 3.1.3.4), encoded by WP_001298457.1.

Subsystem: Sphingolipid metabolism